blankName (saracardoso/Metabolic_Models): Ether lipid metabolism
Organism: Homo sapiens
8 reactions and 40 genes.

1. MAR07598, EC 3.1.3.4
   2-acyl-1-alkyl-sn-glycero-3-phosphate + H2O => 1-alkyl-2-acylglycerol + Pi  (cytosol)
   Genes: PLPP1 or LPIN2 or PLPPR2 or PLPPR4 or PLPPR3 or LPIN3 or LPIN1 or PLPP2 or PLPP5 or PLPP3 or PLPP4 Closed in the default model.

2. MAR07600, EC 2.7.8.2
   1-alkyl-2-acylglycerol + CDP-choline => 1-radyl-2-acyl-sn-glycero-3-phosphocholine + CMP + H+  (cytosol)
   Genes: CHPT1 or CEPT1 Closed in the default model.

3. MAR07615, EC 3.1.1.4
   1-radyl-2-acyl-sn-glycero-3-phosphocholine + H2O => 1-organyl-2-lyso-sn-glycero-3-phosphocholine + H+ + fatty acid pool  (cytosol)
   Genes: PLA2G10 or PLA2G3 or PLA2G4C or PLA2G4A or PLA2G2D or PLA2G12A or PLA2G5 or PLA2G12B or PLA2G2F or PLA2G4D or PLB1 or PLA2G4F or JMJD7-PLA2G4B or PLA2G1B or PLAAT3 or PLA2G6 or PLA2G2C or PLA2G4E or PLA2G2A or PLA2G2E or PLA2G4B Closed in the default model.

4. MAR07614, EC 2.3.1.23
   1-organyl-2-lyso-sn-glycero-3-phosphocholine + acyl-CoA pool => 1-radyl-2-acyl-sn-glycero-3-phosphocholine + CoA  (cytosol)
   Genes: LPCAT2 or LPCAT3 or LPCAT1 or LPCAT4 Closed in the default model.

5. MAR07610, EC 2.7.8.2
   1-alkyl-2-acetyl-sn-glycerol + CDP-choline <=> 2-acetyl-1-alkyl-sn-glycero-3-phosphocholine + CMP + H+  (cytosol)
   Genes: CHPT1 or CEPT1

6. fatty acyl-CoA reduction
   2 H+ + 2 NADPH + acyl-CoA pool => CoA + 2 NADP+ + Hydroxy Alkyl Chain  (peroxisome)
   Genes: FAR2 or FAR1

7. MAR07602, EC 2.3.1.23
   1-(1-alkenyl)-sn-glycero-3-phosphoethanolamine + acyl-CoA pool => CoA + O-1-alk-1-enyl-2-acyl-sn-glycero-3-phosphoethanolamine  (cytosol)
   Genes: LPCAT2 or LPCAT3 or LPCAT1 or LPCAT4 Closed in the default model.

8. MAR07603, EC 3.1.1.4
   H2O + O-1-alk-1-enyl-2-acyl-sn-glycero-3-phosphoethanolamine => 1-(1-alkenyl)-sn-glycero-3-phosphoethanolamine + H+ + fatty acid pool  (cytosol)
   Genes: PLA2G10 or PLA2G3 or PLA2G4C or PLA2G4A or PLA2G2D or PLA2G12A or PLA2G5 or PLA2G12B or PLA2G2F or PLA2G4D or PLB1 or PLA2G4F or JMJD7-PLA2G4B or PLA2G1B or PLAAT3 or PLA2G6 or PLA2G2C or PLA2G4E or PLA2G2A or PLA2G2E or PLA2G4B Closed in the default model.